One subsystem of Path2Models BMID000000141422, a genome-scale metabolic model of Acidovorax ebreus (strain TPSY): 11 reactions and 16 genes.
The model assigns no subsystems; reactions are grouped by the KEGG pathway of their KEGG reaction, so a group may be only a fragment of its pathway. Arrows are two-way because the pipeline did not curate directions.

reaction | equation | compartment | EC | gene rule | PMID
ATP:(R)-glycerate 3-phosphotransferase | H(+) + 3-phospho-D-glycerate + ADP ⇌ D-glycerate + ATP | intracellular | 2.7.1.31 | Dtpsy_2145 or MetaCyc_GHOO_2180_MONOMER | -
D-Glyceraldehyde:NAD+ oxidoreductase | H2O + D-glyceraldehyde + NAD(+) ⇌ 2 H(+) + NADH(2-) + D-glycerate | intracellular | 1.2.1.3 | Dtpsy_1046 or Dtpsy_1694 or Dtpsy_1966 | -
triacylglycerol acylhydrolase | H2O + a triacylglycerol ⇌ H(+) + 1,2-diacyl-sn-glycerol + fatty acid anion | intracellular | 3.1.1.3, 3.1.1.34, 3.1.1.79 | MetaCyc_GHOO_3125_MONOMER | -
ATP:1,2-diacylglycerol 3-phosphotransferase | H(+) + a 1,2-diacylglycerol-3-phosphate + ADP ⇌ ATP + 1,2-diacyl-sn-glycerol | intracellular | 2.7.1.107 | Dtpsy_1958 or MetaCyc_GHOO_1990_MONOMER | -
1,2-diacyl-sn-glycerol 3-phosphate phosphohydrolase | 1,2-diacyl-sn-glycerol + phosphate ⇌ a 1,2-diacylglycerol-3-phosphate + H2O | intracellular | 3.1.3.4, 3.1.3.81 | Dtpsy_1958 | -
acyl-CoA:1-acyl-sn-glycerol-3-phosphate 2-O-acyltransferase | a 1,2-diacylglycerol-3-phosphate + CoA ⇌ 1-acyl-sn-glycerol 3-phosphate + acyl-CoA | intracellular | 2.3.1.51 | Dtpsy_0546 or Dtpsy_2891 | -
acyl-CoA:sn-glycerol-3-phosphate 1-O-acyltransferase | CoA + 1-acyl-sn-glycerol 3-phosphate ⇌ acyl-CoA + sn-glycerol 3-phosphate(2-) | intracellular | 2.3.1.15 | Dtpsy_2243 or Dtpsy_2634 or MetaCyc_GHOO_2677_MONOMER | -
ATP:glycerol 3-phosphotransferase | H(+) + sn-glycerol 3-phosphate(2-) + ADP ⇌ ATP + alditol | intracellular | 2.7.1.30 | Dtpsy_0373 or MetaCyc_GHOO_374_MONOMER | -
sn-glycerol-3-phosphate phosphohydrolase | H2O + sn-glycerol 3-phosphate(2-) ⇌ alditol + phosphate | intracellular | 3.1.3.21 | Dtpsy_0373 | -
1-acylglycerol acylhydrolase | H2O + a monoacylglycerol ⇌ H(+) + fatty acid anion + alditol | intracellular | 3.1.1.23, 3.1.1.79 | - | -
UDPgalactose:1,2-diacylglycerol 3-beta-D-galactosyltransferase | H(+) + UDP + 1,2-diacyl-3-beta-D-galactosyl-sn-glycerol ⇌ 1,2-diacyl-sn-glycerol + UDP-alpha-D-galactose | intracellular | 2.4.1.46 | MetaCyc_GHOO_1139_MONOMER | -

Genes: Dtpsy_2145, MetaCyc_GHOO_2180_MONOMER, Dtpsy_0546, Dtpsy_2891, Dtpsy_2243, Dtpsy_2634, MetaCyc_GHOO_2677_MONOMER, Dtpsy_0373, MetaCyc_GHOO_374_MONOMER, Dtpsy_1046, Dtpsy_1694, Dtpsy_1966, Dtpsy_1958, MetaCyc_GHOO_1990_MONOMER, MetaCyc_GHOO_3125_MONOMER, MetaCyc_GHOO_1139_MONOMER

Subsystem: Glycerolipid metabolism